pyrimidine deoxyribonucleotides biosynthesis from CTP in an organism or community that the file does not name (part 2 of 3)
Subsystem of Mergem of draft translated to metanetx (mergem v1.1.0) (natJimenez/eukaryo_methods), a genome-scale metabolic model of an organism or community that the file does not name. It holds 8 reactions and 828 genes.
The model file names no subsystems; reactions are grouped by the subsystem or pathway that their identifiers have in BiGG, VMH, KEGG or MetaCyc, so a group may be only a fragment of its pathway.

(continued) gp_EGV__NINE____SEVEN____FIVE____FOUR____THREE______FOUR____SIX______ONE__ or gp_EGW__ZERO____FOUR____FIVE____FOUR____ONE______FOUR____SIX______ONE__ or gp_EGV__NINE____EIGHT____ONE____SIX____THREE______FOUR____SIX______ONE__ or gp_EGW__ONE____THREE____THREE____SIX____THREE______FOUR____SIX______ONE__ or gp_EGV__NINE____NINE____FOUR____THREE____FOUR______FOUR____SIX______ONE__ or gp_EGV__NINE____THREE____FIVE____ONE____FOUR______FOUR____SIX______ONE__ or gp_EGV__NINE____SEVEN____THREE____FIVE____SIX______FOUR____SIX______ONE__ or gp_EGW__ZERO____SIX____THREE____EIGHT____TWO______FOUR____SIX______ONE__ or gp_EGW__ZERO____NINE____EIGHT____NINE____SIX______FOUR____SIX______ONE__ or gp_EGV__NINE____THREE____FIVE____NINE____TWO______FOUR____SIX______ONE__ or gp_EGW__ZERO____ZERO____ONE____FOUR____ZERO______FOUR____SIX______ONE__ or gp_EGW__ZERO____SEVEN____ONE____EIGHT____FOUR______FOUR____SIX______ONE__ or gp_EGW__ONE____ZERO____TWO____THREE____SIX______FOUR____SIX______ONE__ or gp_EGW__ZERO____EIGHT____FIVE____THREE____THREE______FOUR____SIX______ONE__ or gp_EGV__NINE____THREE____TWO____EIGHT____ONE______FOUR____SIX______ONE__ or gp_EGW__ZERO____ONE____ONE____EIGHT____SIX______FOUR____SIX______ONE__ or gp_EGV__NINE____ONE____SEVEN____EIGHT____EIGHT______FOUR____SIX______ONE__ or gp_EGW__ONE____ZERO____ONE____EIGHT____TWO______FOUR____SIX______ONE__ or gp_EGV__NINE____TWO____ONE____FIVE____SIX______FOUR____SIX______ONE__ or gp_EGW__ZERO____TWO____NINE____ZERO____FOUR______FOUR____SIX______ONE__ or gp_EGW__ZERO____TWO____TWO____ZERO____FIVE______FOUR____SIX______ONE__ or gp_EGV__NINE____FOUR____EIGHT____FIVE____SIX______FOUR____SIX______ONE__ or gp_EGV__NINE____SEVEN____TWO____NINE____NINE______FOUR____SIX______ONE__ or gp_EGV__NINE____FIVE____NINE____NINE____SIX______FOUR____SIX______ONE__ or gp_EGW__ZERO____FOUR____EIGHT____FIVE____THREE______FOUR____SIX______ONE__ or gp_EGV__NINE____FOUR____SIX____THREE____ONE______FOUR____SIX______ONE__ or gp_EGW__ZERO____EIGHT____NINE____ONE____THREE______FOUR____SIX______ONE__ or gp_EGW__ZERO____THREE____FIVE____THREE____ZERO______FOUR____SIX______ONE__ or gp_EGV__NINE____EIGHT____THREE____NINE____EIGHT______FOUR____SIX______ONE__ or gp_EGV__NINE____EIGHT____SIX____TWO____EIGHT______FOUR____SIX______ONE__ or gp_EGW__ONE____FOUR____FIVE____FOUR____NINE______FOUR____SIX______ONE__ or gp_EGW__ZERO____FIVE____FOUR____TWO____FOUR______FOUR____SIX______ONE__ or gp_EGV__NINE____EIGHT____SIX____TWO____FIVE______FOUR____SIX______ONE__ or gp_EGV__NINE____ONE____SIX____SEVEN____NINE______FOUR____SIX______ONE__ or gp_EGV__NINE____SEVEN____THREE____NINE____ONE______FOUR____SIX______ONE__ or gp_EGV__NINE____SIX____ONE____EIGHT____THREE______FOUR____SIX______ONE__ or gp_EGW__ZERO____FOUR____TWO____ONE____FOUR______FOUR____SIX______ONE__ or gp_EGW__ZERO____SEVEN____TWO____ZERO____EIGHT______FOUR____SIX______ONE__ or gp_EGV__NINE____SEVEN____TWO____EIGHT____NINE______FOUR____SIX______ONE__ or gp_EGV__NINE____SIX____TWO____EIGHT____EIGHT______FOUR____SIX______ONE__ or gp_EGW__ZERO____TWO____FIVE____THREE____TWO______FOUR____SIX______ONE__ or gp_EGV__NINE____ONE____SEVEN____SEVEN____THREE______FOUR____SIX______ONE__ or gp_EGV__NINE____FIVE____TWO____SIX____THREE______FOUR____SIX______ONE__ or gp_EGV__NINE____SIX____SIX____FIVE____ZERO______FOUR____SIX______ONE__ or gp_EGW__ONE____ONE____FOUR____THREE____NINE______FOUR____SIX______ONE__ or gp_EGW__ZERO____FOUR____SIX____FIVE____FIVE______FOUR____SIX______ONE__ or gp_EGV__NINE____SIX____SIX____THREE____EIGHT______FOUR____SIX______ONE__ or gp_EGV__NINE____NINE____ZERO____EIGHT____TWO______FOUR____SIX______ONE__ or gp_EGW__ZERO____SEVEN____TWO____ZERO____NINE______FOUR____SIX______ONE__ or gp_EGW__ONE____THREE____FOUR____NINE____FOUR______FOUR____SIX______ONE__ or gp_EGW__ZERO____SEVEN____FIVE____TWO____SEVEN______FOUR____SIX______ONE__ or gp_EGW__ZERO____ZERO____ZERO____FOUR____EIGHT______FOUR____SIX______ONE__ or gp_EGW__ONE____ZERO____FIVE____SEVEN____FIVE______FOUR____SIX______ONE__ or gp_EGW__ZERO____ONE____FIVE____ZERO____TWO______FOUR____SIX______ONE__ or gp_EGV__NINE____FIVE____SIX____FIVE____SEVEN______FOUR____SIX______ONE__ or gp_EGW__ZERO____TWO____NINE____SIX____THREE______FOUR____SIX______ONE__ or gp_EGW__ZERO____EIGHT____THREE____TWO____SIX______FOUR____SIX______ONE__ or gp_EGW__ONE____TWO____FOUR____NINE____ZERO______FOUR____SIX______ONE__ or gp_EGW__ONE____ZERO____SEVEN____ONE____ZERO______FOUR____SIX______ONE__ or gp_EGW__ZERO____EIGHT____FIVE____TWO____FOUR______FOUR____SIX______ONE__ or gp_EGW__ZERO____NINE____SEVEN____FIVE____SEVEN______FOUR____SIX______ONE__ or gp_EGW__ZERO____NINE____ONE____ZERO____EIGHT______FOUR____SIX______ONE__ or gp_EGW__ZERO____FOUR____SEVEN____NINE____EIGHT______FOUR____SIX______ONE__ or gp_EGV__NINE____FIVE____ZERO____ZERO____SIX______FOUR____SIX______ONE__ or gp_EGW__ZERO____FOUR____TWO____FOUR____SEVEN______FOUR____SIX______ONE__ or gp_EGW__ONE____ONE____SIX____ONE____EIGHT______FOUR____SIX______ONE__ or gp_EGW__ONE____ZERO____THREE____ZERO____ONE______FOUR____SIX______ONE__ or gp_EGW__ZERO____FIVE____EIGHT____ZERO____TWO______FOUR____SIX______ONE__ or gp_EGV__NINE____THREE____TWO____SEVEN____EIGHT______FOUR____SIX______ONE__ or gp_EGV__NINE____TWO____ONE____ZERO____FOUR______FOUR____SIX______ONE__ or gp_EGV__NINE____SEVEN____SEVEN____NINE____EIGHT______FOUR____SIX______ONE__ or gp_EGW__ZERO____ZERO____ZERO____FOUR____NINE______FOUR____SIX______ONE__ or gp_EGV__NINE____EIGHT____THREE____THREE____NINE______FOUR____SIX______ONE__ or gp_EGV__NINE____FIVE____TWO____NINE____SEVEN______FOUR____SIX______ONE__ or gp_EGW__ZERO____SEVEN____TWO____FIVE____FIVE______FOUR____SIX______ONE__ or gp_EGV__NINE____FOUR____ZERO____SIX____FOUR______FOUR____SIX______ONE__ or gp_EGV__NINE____ONE____EIGHT____TWO____EIGHT______FOUR____SIX______ONE__ or gp_EGW__ONE____THREE____FOUR____ZERO____EIGHT______FOUR____SIX______ONE__ or gp_EGV__NINE____ONE____TWO____FIVE____EIGHT______FOUR____SIX______ONE__ or gp_EGW__ZERO____SIX____THREE____NINE____NINE______FOUR____SIX______ONE__ or gp_EGV__NINE____ONE____EIGHT____EIGHT____FIVE______FOUR____SIX______ONE__ or gp_EGV__NINE____ONE____THREE____THREE____FIVE______FOUR____SIX______ONE__ or gp_EGV__NINE____SIX____ZERO____TWO____ONE______FOUR____SIX______ONE__ or gp_EGW__ZERO____SIX____NINE____TWO____FOUR______FOUR____SIX______ONE__ or gp_EGW__ZERO____THREE____ZERO____SEVEN____SEVEN______FOUR____SIX______ONE__ or gp_EGW__ZERO____SEVEN____FIVE____SIX____ONE______FOUR____SIX______ONE__ or gp_EGV__NINE____EIGHT____EIGHT____SIX____NINE______FOUR____SIX______ONE__ or gp_EGW__ZERO____EIGHT____FIVE____THREE____SEVEN______FOUR____SIX______ONE__ or gp_EGW__ZERO____THREE____ZERO____SIX____THREE______FOUR____SIX______ONE__ or gp_EGV__NINE____THREE____FOUR____ZERO____ONE______FOUR____SIX______ONE__ or gp_EGV__NINE____FIVE____EIGHT____ZERO____ZERO______FOUR____SIX______ONE__ or gp_EGW__ZERO____THREE____FIVE____NINE____SEVEN______FOUR____SIX______ONE__ or gp_EGW__ZERO____EIGHT____ZERO____FOUR____THREE______FOUR____SIX______ONE__ or gp_EGV__NINE____SEVEN____EIGHT____SEVEN____SEVEN______FOUR____SIX______ONE__ or gp_EGW__ZERO____TWO____TWO____EIGHT____ZERO______FOUR____SIX______ONE__ or gp_EGW__ONE____ONE____TWO____THREE____NINE______FOUR____SIX______ONE__ or gp_EGW__ZERO____EIGHT____EIGHT____THREE____SIX______FOUR____SIX______ONE__ or gp_EGW__ZERO____FIVE____THREE____FOUR____THREE______FOUR____SIX______ONE__ or gp_EGW__ONE____TWO____THREE____EIGHT____FOUR______FOUR____SIX______ONE__ or gp_EGV__NINE____ONE____EIGHT____THREE____ONE______FOUR____SIX______ONE__ or gp_EGV__NINE____SIX____FOUR____TWO____EIGHT______FOUR____SIX______ONE__ or gp_EGV__NINE____FOUR____SEVEN____NINE____ONE______FOUR____SIX______ONE__ or gp_EGW__ONE____ONE____ZERO____SEVEN____FOUR______FOUR____SIX______ONE__ or gp_EGV__NINE____FIVE____ONE____ZERO____FIVE______FOUR____SIX______ONE__ or gp_EGV__NINE____SIX____NINE____TWO____ZERO______FOUR____SIX______ONE__ or gp_EGW__ZERO____FIVE____FIVE____THREE____ZERO______FOUR____SIX______ONE__ or gp_EGV__NINE____SIX____TWO____FOUR____TWO______FOUR____SIX______ONE__ or gp_EGW__ONE____ZERO____NINE____EIGHT____ZERO______FOUR____SIX______ONE__ or gp_EGV__NINE____SEVEN____FIVE____EIGHT____THREE______FOUR____SIX______ONE__ or gp_EGW__ONE____FOUR____THREE____TWO____NINE______FOUR____SIX______ONE__ or gp_EGW__ZERO____THREE____SEVEN____NINE____ZERO______FOUR____SIX______ONE__ or gp_EGW__ZERO____NINE____THREE____TWO____NINE______FOUR____SIX______ONE__ or gp_EGV__NINE____FIVE____TWO____SEVEN____EIGHT______FOUR____SIX______ONE__ or gp_EGV__NINE____FOUR____EIGHT____EIGHT____SEVEN______FOUR____SIX______ONE__ or gp_EGW__ONE____FOUR____FIVE____SEVEN____ZERO______FOUR____SIX______ONE__ or gp_EGW__ZERO____SIX____FOUR____EIGHT____EIGHT______FOUR____SIX______ONE__ or gp_EGV__NINE____ONE____TWO____SEVEN____FOUR______FOUR____SIX______ONE__ or gp_EGW__ONE____ZERO____THREE____FOUR____TWO______FOUR____SIX______ONE__ or gp_EGW__ZERO____THREE____ONE____NINE____THREE______FOUR____SIX______ONE__ or gp_EGW__ZERO____NINE____EIGHT____EIGHT____THREE______FOUR____SIX______ONE__ or gp_EGW__ONE____TWO____SEVEN____TWO____THREE______FOUR____SIX______ONE__ or gp_EGW__ZERO____SIX____THREE____EIGHT____THREE______FOUR____SIX______ONE__ or gp_EGV__NINE____THREE____EIGHT____EIGHT____ZERO______FOUR____SIX______ONE__ or gp_EGV__NINE____ONE____NINE____SEVEN____FIVE______FOUR____SIX______ONE__ or gp_EGV__NINE____FIVE____SIX____SIX____NINE______FOUR____SIX______ONE__ or gp_EGW__ONE____TWO____EIGHT____FOUR____FIVE______FOUR____SIX______ONE__ or gp_EGW__ONE____FIVE____ONE____ONE____EIGHT______FOUR____SIX______ONE__ or gp_EGV__NINE____SEVEN____FIVE____TWO____THREE______FOUR____SIX______ONE__ or gp_EGW__ZERO____ONE____NINE____FIVE____EIGHT______FOUR____SIX______ONE__ or gp_EGV__NINE____NINE____EIGHT____SEVEN____FOUR______FOUR____SIX______ONE__ or gp_EGW__ZERO____FIVE____SEVEN____TWO____SEVEN______FOUR____SIX______ONE__ or gp_EGW__ZERO____SIX____TWO____TWO____FOUR______FOUR____SIX______ONE__ or gp_EGW__ONE____TWO____SEVEN____EIGHT____ONE______FOUR____SIX______ONE__ or gp_EGV__NINE____TWO____NINE____EIGHT____TWO______FOUR____SIX______ONE__ or gp_EGW__ZERO____ZERO____TWO____THREE____ONE______FOUR____SIX______ONE__ or gp_EGW__ZERO____FOUR____SIX____TWO____EIGHT______FOUR____SIX______ONE__ or gp_EGV__NINE____ONE____EIGHT____TWO____SEVEN______FOUR____SIX______ONE__ or gp_EGW__ONE____THREE____SIX____NINE____ZERO______FOUR____SIX______ONE__ or gp_EGV__NINE____THREE____TWO____FOUR____FOUR______FOUR____SIX______ONE__ or gp_EGV__NINE____SEVEN____TWO____TWO____NINE______FOUR____SIX______ONE__ or gp_EGW__ONE____TWO____TWO____ONE____ONE______FOUR____SIX______ONE__ or gp_EGW__ZERO____ONE____THREE____TWO____EIGHT______FOUR____SIX______ONE__ or gp_EGV__NINE____SIX____ZERO____ZERO____SIX______FOUR____SIX______ONE__ or gp_EGV__NINE____FIVE____NINE____ONE____EIGHT______FOUR____SIX______ONE__ or gp_EGV__NINE____SIX____ONE____SEVEN____EIGHT______FOUR____SIX______ONE__ or gp_EGW__ONE____TWO____SIX____ZERO____NINE______FOUR____SIX______ONE__ or gp_EGV__NINE____EIGHT____FIVE____FOUR____THREE______FOUR____SIX______ONE__ or gp_EGV__NINE____THREE____EIGHT____SIX____ZERO______FOUR____SIX______ONE__ or gp_EGW__ZERO____SEVEN____FIVE____SIX____ZERO______FOUR____SIX______ONE__ or gp_EGW__ZERO____THREE____NINE____FOUR____EIGHT______FOUR____SIX______ONE__ or gp_EGV__NINE____NINE____THREE____FOUR____EIGHT______FOUR____SIX______ONE__ or gp_EGV__NINE____EIGHT____THREE____SIX____TWO______FOUR____SIX______ONE__ or gp_EGV__NINE____SEVEN____NINE____ZERO____THREE______FOUR____SIX______ONE__ or gp_EGW__ZERO____ZERO____EIGHT____ONE____TWO______FOUR____SIX______ONE__ or gp_EGW__ZERO____EIGHT____ONE____NINE____SEVEN______FOUR____SIX______ONE__ or gp_EGW__ONE____THREE____FOUR____NINE____TWO______FOUR____SIX______ONE__ or gp_EGW__ONE____TWO____FIVE____ONE____FOUR______FOUR____SIX______ONE__ or gp_EGW__ONE____TWO____NINE____NINE____TWO______FOUR____SIX______ONE__ or gp_EGV__NINE____NINE____FOUR____EIGHT____NINE______FOUR____SIX______ONE__ or gp_EGW__ONE____FOUR____SIX____EIGHT____FIVE______FOUR____SIX______ONE__ or gp_EGW__ZERO____EIGHT____TWO____SEVEN____FOUR______FOUR____SIX______ONE__ or gp_EGV__NINE____NINE____EIGHT____SIX____TWO______FOUR____SIX______ONE__ or gp_EGW__ONE____ONE____FIVE____TWO____EIGHT______FOUR____SIX______ONE__ or gp_EGW__ZERO____SIX____NINE____THREE____NINE______FOUR____SIX______ONE__ or gp_EGW__ONE____ZERO____ZERO____SEVEN____FOUR______FOUR____SIX______ONE__ or gp_EGW__ZERO____EIGHT____EIGHT____EIGHT____SEVEN______FOUR____SIX______ONE__ or gp_EGW__ZERO____SIX____SIX____SEVEN____ZERO______FOUR____SIX______ONE__ or gp_EGW__ZERO____FIVE____EIGHT____SEVEN____ZERO______FOUR____SIX______ONE__ or gp_EGW__ZERO____TWO____TWO____EIGHT____SIX______FOUR____SIX______ONE__ or gp_EGW__ZERO____SEVEN____SIX____FIVE____SEVEN______FOUR____SIX______ONE__ or gp_EGV__NINE____FIVE____ZERO____ZERO____FIVE______FOUR____SIX______ONE__ or gp_EGW__ONE____ONE____EIGHT____TWO____ZERO______FOUR____SIX______ONE__ or gp_EGW__ONE____THREE____EIGHT____SIX____FIVE______FOUR____SIX______ONE__ or gp_EGV__NINE____SEVEN____ZERO____ONE____THREE______FOUR____SIX______ONE__ or gp_EGW__ZERO____ONE____SEVEN____FIVE____NINE______FOUR____SIX______ONE__ or gp_EGW__ONE____ONE____FIVE____ZERO____SIX______FOUR____SIX______ONE__ or gp_EGW__ONE____ZERO____ZERO____TWO____TWO______FOUR____SIX______ONE__ or gp_EGV__NINE____FIVE____SEVEN____ZERO____SEVEN______FOUR____SIX______ONE__ or gp_EGW__ONE____FOUR____SEVEN____EIGHT____NINE______FOUR____SIX______ONE__ or gp_EGW__ZERO____SIX____EIGHT____FOUR____TWO______FOUR____SIX______ONE__ or gp_EGW__ONE____ZERO____SEVEN____SIX____SEVEN______FOUR____SIX______ONE__ or gp_EGW__ZERO____ONE____FOUR____THREE____FOUR______FOUR____SIX______ONE__ or gp_EGV__NINE____NINE____TWO____FIVE____FIVE______FOUR____SIX______ONE__ or gp_EGW__ZERO____EIGHT____SIX____FOUR____ONE______FOUR____SIX______ONE__ or gp_EGV__NINE____ONE____SEVEN____ZERO____TWO______FOUR____SIX______ONE__ or gp_EGV__NINE____NINE____FOUR____EIGHT____ONE______FOUR____SIX______ONE__ or gp_EGW__ZERO____THREE____NINE____EIGHT____FIVE______FOUR____SIX______ONE__ or gp_EGW__ONE____ZERO____EIGHT____FIVE____SEVEN______FOUR____SIX______ONE__ or gp_EGV__NINE____FIVE____SIX____TWO____FIVE______FOUR____SIX______ONE__ or gp_EGV__NINE____FIVE____EIGHT____THREE____ONE______FOUR____SIX______ONE__ or gp_EGW__ZERO____EIGHT____ONE____ZERO____NINE______FOUR____SIX______ONE__ or gp_EGW__ZERO____EIGHT____FOUR____NINE____SEVEN______FOUR____SIX______ONE__ or gp_EGV__NINE____THREE____TWO____ZERO____SEVEN______FOUR____SIX______ONE__ or gp_EGW__ZERO____EIGHT____THREE____ZERO____EIGHT______FOUR____SIX______ONE__ or gp_EGV__NINE____TWO____NINE____NINE____THREE______FOUR____SIX______ONE__ or gp_EGV__NINE____FIVE____THREE____ONE____SEVEN______FOUR____SIX______ONE__ or gp_EGW__ZERO____FIVE____SIX____THREE____NINE______FOUR____SIX______ONE__ or gp_EGW__ZERO____NINE____ONE____TWO____EIGHT______FOUR____SIX______ONE__ or gp_EGV__NINE____THREE____SIX____TWO____ZERO______FOUR____SIX______ONE__ or gp_EGW__ZERO____SEVEN____EIGHT____FIVE____EIGHT______FOUR____SIX______ONE__ or gp_EGW__ZERO____EIGHT____FOUR____THREE____FIVE______FOUR____SIX______ONE__ or gp_EGW__ZERO____SIX____THREE____TWO____FOUR______FOUR____SIX______ONE__ or gp_EGV__NINE____ONE____TWO____TWO____ZERO______FOUR____SIX______ONE__ or gp_EGV__NINE____THREE____TWO____ZERO____SIX______FOUR____SIX______ONE__ or gp_EGV__NINE____FIVE____SEVEN____NINE____SEVEN______FOUR____SIX______ONE__ or gp_EGW__ONE____FIVE____TWO____NINE____SIX______FOUR____SIX______ONE__ or gp_EGW__ZERO____SEVEN____TWO____EIGHT____ONE______FOUR____SIX______ONE__ or gp_EGW__ONE____FIVE____THREE____SEVEN____ONE______FOUR____SIX______ONE__ or gp_EGV__NINE____FIVE____SEVEN____FIVE____ONE______FOUR____SIX______ONE__ or gp_EGW__ONE____ZERO____EIGHT____FIVE____EIGHT______FOUR____SIX______ONE__ or gp_EGW__ZERO____TWO____TWO____ZERO____ZERO______FOUR____SIX______ONE__ or gp_EGV__NINE____SIX____FIVE____EIGHT____ONE______FOUR____SIX______ONE__ or gp_EGW__ZERO____TWO____FIVE____ONE____FIVE______FOUR____SIX______ONE__ or gp_EGW__ONE____ZERO____SEVEN____ONE____EIGHT______FOUR____SIX______ONE__ or gp_EGV__NINE____TWO____SIX____SIX____FIVE______FOUR____SIX______ONE__ or gp_EGW__ZERO____ZERO____SIX____NINE____FOUR______FOUR____SIX______ONE__ or gp_EGV__NINE____SIX____FOUR____FIVE____FIVE______FOUR____SIX______ONE__ or gp_EGV__NINE____SEVEN____EIGHT____SIX____ONE______FOUR____SIX______ONE__ or gp_EGW__ONE____TWO____THREE____NINE____FIVE______FOUR____SIX______ONE__ or gp_EGV__NINE____SIX____SEVEN____EIGHT____EIGHT______FOUR____SIX______ONE__ or gp_EGV__NINE____EIGHT____ZERO____ONE____FIVE______FOUR____SIX______ONE__ or gp_EGW__ZERO____FIVE____EIGHT____EIGHT____ONE______FOUR____SIX______ONE__ or gp_EGV__NINE____SIX____FIVE____EIGHT____FOUR______FOUR____SIX______ONE__ or gp_EGW__ZERO____ONE____THREE____FOUR____FOUR______FOUR____SIX______ONE__ or gp_EGW__ONE____ONE____FOUR____THREE____ZERO______FOUR____SIX______ONE__ or gp_EGW__ZERO____ZERO____SIX____EIGHT____THREE______FOUR____SIX______ONE__ or gp_EGV__NINE____SIX____TWO____TWO____THREE______FOUR____SIX______ONE__ or gp_EGV__NINE____FIVE____TWO____NINE____EIGHT______FOUR____SIX______ONE__ or gp_EGW__ZERO____FOUR____SEVEN____FIVE____FOUR______FOUR____SIX______ONE__ or gp_EGW__ONE____FOUR____FOUR____ONE____ZERO______FOUR____SIX______ONE__ or gp_EGW__ONE____THREE____ZERO____THREE____EIGHT______FOUR____SIX______ONE__ or gp_EGW__ONE____FIVE____TWO____FIVE____FOUR______FOUR____SIX______ONE__ or gp_EGV__NINE____EIGHT____FOUR____THREE____ONE______FOUR____SIX______ONE__ or gp_EGW__ZERO____SIX____EIGHT____SEVEN____ZERO______FOUR____SIX______ONE__ or gp_EGW__ZERO____THREE____ZERO____NINE____TWO______FOUR____SIX______ONE__ or gp_EGW__ZERO____FOUR____NINE____EIGHT____ZERO______FOUR____SIX______ONE__ or gp_EGV__NINE____THREE____EIGHT____ONE____NINE______FOUR____SIX______ONE__ or gp_EGV__NINE____ONE____EIGHT____EIGHT____THREE______FOUR____SIX______ONE__ or gp_EGV__NINE____EIGHT____ZERO____ZERO____FOUR______FOUR____SIX______ONE__ or gp_EGW__ZERO____FOUR____ONE____THREE____NINE______FOUR____SIX______ONE__ or gp_EGW__ZERO____SEVEN____FOUR____SIX____EIGHT______FOUR____SIX______ONE__ or gp_EGV__NINE____SIX____THREE____FIVE____TWO______FOUR____SIX______ONE__ or gp_EGW__ONE____TWO____THREE____TWO____ZERO______FOUR____SIX______ONE__ or gp_EGW__ONE____FOUR____FIVE____SIX____ZERO______FOUR____SIX______ONE__ or gp_EGW__ZERO____EIGHT____FOUR____EIGHT____ZERO______FOUR____SIX______ONE__ or gp_EGW__ZERO____SEVEN____SIX____FOUR____FIVE______FOUR____SIX______ONE__ or gp_EGW__ZERO____SEVEN____SEVEN____THREE____ONE______FOUR____SIX______ONE__ or gp_EGV__NINE____FOUR____SIX____ONE____THREE______FOUR____SIX______ONE__ or gp_EGV__NINE____ONE____ONE____FIVE____ZERO______FOUR____SIX______ONE__ or gp_EGW__ONE____FOUR____TWO____SEVEN____ONE______FOUR____SIX______ONE__ or gp_EGW__ZERO____EIGHT____SIX____FOUR____TWO______FOUR____SIX______ONE__ or gp_EGV__NINE____SIX____NINE____FOUR____FIVE______FOUR____SIX______ONE__ or gp_EGV__NINE____FOUR____EIGHT____EIGHT____FIVE______FOUR____SIX______ONE__ or gp_EGV__NINE____FIVE____THREE____FIVE____FOUR______FOUR____SIX______ONE__ or gp_EGW__ZERO____FOUR____SIX____THREE____ZERO______FOUR____SIX______ONE__ or gp_EGW__ZERO____SIX____SEVEN____NINE____THREE______FOUR____SIX______ONE__ or gp_EGW__ZERO____SIX____ZERO____FOUR____NINE______FOUR____SIX______ONE__ or gp_EGW__ONE____TWO____NINE____SIX____TWO______FOUR____SIX______ONE__ or gp_EGW__ONE____ZERO____THREE____NINE____NINE______FOUR____SIX______ONE__ or gp_EGW__ONE____THREE____THREE____ZERO____SIX______FOUR____SIX______ONE__ or gp_EGV__NINE____FOUR____EIGHT____NINE____TWO______FOUR____SIX______ONE__ or gp_EGW__ZERO____NINE____ONE____ONE____ZERO______FOUR____SIX______ONE__ or gp_EGW__ONE____ONE____ONE____THREE____FOUR______FOUR____SIX______ONE__ or gp_EGW__ONE____ONE____EIGHT____NINE____EIGHT______FOUR____SIX______ONE__ or gp_EGW__ZERO____ZERO____SEVEN____SEVEN____NINE______FOUR____SIX______ONE__ or gp_EGV__NINE____SEVEN____FOUR____NINE____SEVEN______FOUR____SIX______ONE__ or gp_EGV__NINE____SIX____EIGHT____SEVEN____FIVE______FOUR____SIX______ONE__ or gp_EGW__ZERO____NINE____FIVE____ONE____FOUR______FOUR____SIX______ONE__ or gp_EGW__ONE____TWO____FIVE____TWO____TWO______FOUR____SIX______ONE__ or gp_EGW__ZERO____TWO____FOUR____NINE____EIGHT______FOUR____SIX______ONE__ or gp_EGW__ONE____THREE____ZERO____FOUR____SIX______FOUR____SIX______ONE__ or gp_EGV__NINE____SIX____FOUR____SEVEN____ONE______FOUR____SIX______ONE__ or gp_EGW__ZERO____EIGHT____FIVE____TWO____THREE______FOUR____SIX______ONE__ or gp_EGW__ZERO____SEVEN____TWO____SIX____ZERO______FOUR____SIX______ONE__ or gp_EGW__ONE____ONE____ZERO____EIGHT____THREE______FOUR____SIX______ONE__ or gp_EGV__NINE____FOUR____EIGHT____EIGHT____EIGHT______FOUR____SIX______ONE__ or gp_EGW__ZERO____TWO____ONE____TWO____THREE______FOUR____SIX______ONE__ or gp_EGV__NINE____FIVE____EIGHT____THREE____NINE______FOUR____SIX______ONE__ or gp_EGW__ZERO____THREE____THREE____SEVEN____TWO______FOUR____SIX______ONE__ or gp_EGW__ONE____TWO____THREE____SEVEN____THREE______FOUR____SIX______ONE__ or gp_EGW__ZERO____THREE____ONE____THREE____FIVE______FOUR____SIX______ONE__ or gp_EGV__NINE____NINE____SIX____NINE____FIVE______FOUR____SIX______ONE__ or gp_EGW__ONE____FOUR____SEVEN____ONE____TWO______FOUR____SIX______ONE__ or gp_EGW__ONE____ONE____FIVE____SEVEN____FIVE______FOUR____SIX______ONE__ or gp_EGV__NINE____TWO____ZERO____FIVE____ZERO______FOUR____SIX______ONE__ or gp_EGW__ONE____FOUR____NINE____FIVE____FOUR______FOUR____SIX______ONE__ or gp_EGW__ZERO____SEVEN____ONE____FIVE____FIVE______FOUR____SIX______ONE__ or gp_EGV__NINE____THREE____SEVEN____EIGHT____FIVE______FOUR____SIX______ONE__ or gp_EGW__ZERO____ONE____TWO____TWO____SEVEN______FOUR____SIX______ONE__ or gp_EGW__ONE____ONE____TWO____ONE____TWO______FOUR____SIX______ONE__ or gp_EGW__ZERO____EIGHT____SEVEN____FOUR____NINE______FOUR____SIX______ONE__ or gp_EGW__ZERO____THREE____FOUR____FOUR____ZERO______FOUR____SIX______ONE__ or gp_EGV__NINE____SIX____SIX____TWO____NINE______FOUR____SIX______ONE__ or gp_EGW__ONE____THREE____FIVE____ONE____THREE______FOUR____SIX______ONE__ or gp_EGW__ZERO____THREE____SEVEN____ONE____SIX______FOUR____SIX______ONE__ or gp_EGV__NINE____NINE____ZERO____FOUR____ONE______FOUR____SIX______ONE__ or gp_EGW__ZERO____EIGHT____SEVEN____FIVE____ONE______FOUR____SIX______ONE__ or gp_EGV__NINE____FIVE____ZERO____SEVEN____THREE______FOUR____SIX______ONE__ or gp_EGW__ZERO____ZERO____TWO____TWO____ZERO______FOUR____SIX______ONE__ or gp_EGW__ONE____FOUR____ZERO____SIX____TWO______FOUR____SIX______ONE__ or gp_EGV__NINE____SIX____FIVE____SIX____ONE______FOUR____SIX______ONE__ or gp_EGV__NINE____SIX____ONE____SEVEN____FOUR______FOUR____SIX______ONE__ or gp_EGW__ONE____THREE____EIGHT____FOUR____THREE______FOUR____SIX______ONE__ or gp_EGV__NINE____TWO____ONE____FOUR____SEVEN______FOUR____SIX______ONE__ or gp_EGW__ZERO____EIGHT____SEVEN____FIVE____TWO______FOUR____SIX______ONE__ or gp_EGV__NINE____THREE____EIGHT____THREE____FIVE______FOUR____SIX______ONE__ or gp_EGV__NINE____EIGHT____ONE____TWO____SIX______FOUR____SIX______ONE__ or gp_EGV__NINE____FOUR____ZERO____TWO____FOUR______FOUR____SIX______ONE__ or gp_EGW__ONE____TWO____SIX____FIVE____FOUR______FOUR____SIX______ONE__ or gp_EGW__ZERO____SEVEN____ONE____FOUR____ONE______FOUR____SIX______ONE__ or gp_EGW__ONE____ONE____FOUR____EIGHT____SIX______FOUR____SIX______ONE__ or gp_EGV__NINE____ONE____FOUR____EIGHT____THREE______FOUR____SIX______ONE__ or gp_EGW__ZERO____THREE____SEVEN____ONE____SEVEN______FOUR____SIX______ONE__ or gp_EGW__ONE____TWO____THREE____SIX____ONE______FOUR____SIX______ONE__ or gp_EGW__ZERO____SIX____SEVEN____TWO____FIVE______FOUR____SIX______ONE__ or gp_EGV__NINE____FIVE____SIX____FIVE____EIGHT______FOUR____SIX______ONE__ or gp_EGW__ONE____TWO____ZERO____FIVE____FIVE______FOUR____SIX______ONE__ or gp_EGW__ONE____ONE____THREE____ZERO____TWO______FOUR____SIX______ONE__ or gp_EGV__NINE____SEVEN____THREE____NINE____SEVEN______FOUR____SIX______ONE__ or gp_EGV__NINE____NINE____ZERO____ONE____FOUR______FOUR____SIX______ONE__ or gp_EGV__NINE____FIVE____SEVEN____TWO____NINE______FOUR____SIX______ONE__ or gp_EGW__ZERO____FIVE____ONE____EIGHT____THREE______FOUR____SIX______ONE__ or gp_EGW__ZERO____ZERO____TWO____NINE____SEVEN______FOUR____SIX______ONE__ or gp_EGW__ONE____ZERO____TWO____TWO____SIX______FOUR____SIX______ONE__ or gp_EGW__ZERO____THREE____FOUR____NINE____TWO______FOUR____SIX______ONE__ or gp_EGW__ZERO____ZERO____FIVE____NINE____EIGHT______FOUR____SIX______ONE__ or gp_EGW__ZERO____SIX____SIX____FOUR____SEVEN______FOUR____SIX______ONE__ or gp_EGV__NINE____SEVEN____ZERO____SIX____ZERO______FOUR____SIX______ONE__ or gp_EGV__NINE____NINE____NINE____SIX____ONE______FOUR____SIX______ONE__ or gp_EGW__ZERO____ONE____ZERO____SIX____EIGHT______FOUR____SIX______ONE__ or gp_EGW__ZERO____SIX____NINE____NINE____TWO______FOUR____SIX______ONE__ or gp_EGW__ONE____ONE____ZERO____EIGHT____FOUR______FOUR____SIX______ONE__ or gp_EGW__ZERO____ONE____FOUR____NINE____FOUR______FOUR____SIX______ONE__ or gp_EGW__ZERO____NINE____TWO____SEVEN____NINE______FOUR____SIX______ONE__ or gp_EGW__ZERO____TWO____TWO____SIX____ZERO______FOUR____SIX______ONE__ or gp_EGW__ZERO____NINE____SEVEN____FOUR____NINE______FOUR____SIX______ONE__ or gp_EGW__ONE____ZERO____ZERO____ONE____EIGHT______FOUR____SIX______ONE__ or gp_EGW__ZERO____THREE____ONE____ONE____ZERO______FOUR____SIX______ONE__ or gp_EGW__ONE____ONE____ONE____ONE____SEVEN______FOUR____SIX______ONE__ or gp_EGW__ZERO____FOUR____NINE____TWO____EIGHT______FOUR____SIX______ONE__ or gp_EGV__NINE____TWO____FIVE____SIX____SIX______FOUR____SIX______ONE__ or gp_EGW__ZERO____NINE____FOUR____SEVEN____ONE______FOUR____SIX______ONE__ or gp_EGV__NINE____EIGHT____SIX____SIX____ONE______FOUR____SIX______ONE__ or gp_EGW__ZERO____NINE____THREE____ONE____FOUR______FOUR____SIX______ONE__ or gp_EGV__NINE____FIVE____SEVEN____EIGHT____EIGHT______FOUR____SIX______ONE__ or gp_EGV__NINE____THREE____EIGHT____NINE____ONE______FOUR____SIX______ONE__ or gp_EGW__ZERO____NINE____TWO____SIX____NINE______FOUR____SIX______ONE__ or gp_EGW__ONE____FIVE____THREE____ZERO____NINE______FOUR____SIX______ONE__ or gp_EGW__ONE____ZERO____FIVE____SEVEN____SIX______FOUR____SIX______ONE__ or gp_EGW__ONE____ZERO____ONE____ZERO____ZERO______FOUR____SIX______ONE__ or gp_EGW__ONE____ONE____SEVEN____NINE____THREE______FOUR____SIX______ONE__ or gp_EGW__ZERO____NINE____FOUR____SIX____FIVE______FOUR____SIX______ONE__ or gp_EGW__ZERO____FOUR____EIGHT____FIVE____ZERO______FOUR____SIX______ONE__ or gp_EGV__NINE____FIVE____TWO____SEVEN____SEVEN______FOUR____SIX______ONE__ or gp_EGW__ONE____TWO____SIX____THREE____NINE______FOUR____SIX______ONE__ or gp_EGV__NINE____TWO____THREE____EIGHT____SIX______FOUR____SIX______ONE__ or gp_EGV__NINE____EIGHT____SIX____TWO____FOUR______FOUR____SIX______ONE__ or gp_EGV__NINE____ONE____EIGHT____SIX____ONE______FOUR____SIX______ONE__ or gp_EGV__NINE____FIVE____SIX____FOUR____ZERO______FOUR____SIX______ONE__ or gp_EGW__ZERO____TWO____SEVEN____SIX____SIX______FOUR____SIX______ONE__ or gp_EGW__ONE____TWO____EIGHT____THREE____ONE______FOUR____SIX______ONE__ or gp_EGV__NINE____THREE____TWO____SEVEN____NINE______FOUR____SIX______ONE__ or gp_EGW__ZERO____FOUR____ONE____SIX____NINE______FOUR____SIX______ONE__ or gp_EGW__ONE____TWO____TWO____EIGHT____TWO______FOUR____SIX______ONE__ or gp_EGW__ONE____ZERO____FOUR____ONE____FOUR______FOUR____SIX______ONE__ or gp_EGV__NINE____THREE____SEVEN____TWO____EIGHT______FOUR____SIX______ONE__ or gp_EGW__ONE____FOUR____ZERO____ONE____SEVEN______FOUR____SIX______ONE__ or gp_EGW__ZERO____SIX____SIX____NINE____FIVE______FOUR____SIX______ONE__ or gp_EGW__ZERO____FIVE____FOUR____NINE____FOUR______FOUR____SIX______ONE__ or gp_EGW__ZERO____FOUR____TWO____SEVEN____EIGHT______FOUR____SIX______ONE__ or gp_EGW__ONE____ZERO____FOUR____ONE____SEVEN______FOUR____SIX______ONE__ or gp_EGV__NINE____ONE____FOUR____ZERO____FOUR______FOUR____SIX______ONE__ or gp_EGW__ONE____ZERO____ZERO____FIVE____THREE______FOUR____SIX______ONE__ or gp_EGW__ZERO____SIX____FIVE____NINE____SIX______FOUR____SIX______ONE__ or gp_EGV__NINE____EIGHT____SEVEN____ZERO____FIVE______FOUR____SIX______ONE__ or gp_EGV__NINE____TWO____SIX____NINE____ONE______FOUR____SIX______ONE__ or gp_EGV__NINE____THREE____NINE____FIVE____THREE______FOUR____SIX______ONE__ or gp_EGV__NINE____TWO____FOUR____EIGHT____TWO______FOUR____SIX______ONE__ or gp_EGW__ONE____FOUR____SIX____ZERO____SIX______FOUR____SIX______ONE__ or gp_EGW__ZERO____SEVEN____TWO____SIX____SEVEN______FOUR____SIX______ONE__ or gp_EGW__ZERO____SEVEN____FIVE____NINE____EIGHT______FOUR____SIX______ONE__ or gp_EGW__ZERO____SIX____SEVEN____NINE____ZERO______FOUR____SIX______ONE__ or gp_EGV__NINE____THREE____ONE____ZERO____FOUR______FOUR____SIX______ONE__ or gp_EGW__ZERO____ONE____FOUR____THREE____FIVE______FOUR____SIX______ONE__ or gp_EGW__ONE____FOUR____THREE____THREE____ZERO______FOUR____SIX______ONE__ or gp_EGW__ONE____FOUR____ZERO____SIX____ONE______FOUR____SIX______ONE__ or gp_EGW__ZERO____TWO____FOUR____THREE____ONE______FOUR____SIX______ONE__ or gp_EGW__ZERO____FOUR____TWO____SEVEN____ZERO______FOUR____SIX______ONE__ or gp_EGW__ZERO____SEVEN____ZERO____SEVEN____EIGHT______FOUR____SIX______ONE__ or gp_EGV__NINE____THREE____ONE____TWO____TWO______FOUR____SIX______ONE__ or gp_EGW__ZERO____ZERO____SEVEN____ONE____TWO______FOUR____SIX______ONE__ or gp_EGW__ZERO____ONE____NINE____EIGHT____FOUR______FOUR____SIX______ONE__ or gp_EGW__ONE____ZERO____FOUR____FIVE____NINE______FOUR____SIX______ONE__ or gp_EGW__ZERO____THREE____SEVEN____EIGHT____EIGHT______FOUR____SIX______ONE__ or gp_EGW__ZERO____FOUR____NINE____NINE____SEVEN______FOUR____SIX______ONE__ or

(continued) gp_EGW__ONE____ZERO____SEVEN____SIX____FOUR______FOUR____SIX______ONE__ or gp_EGW__ZERO____EIGHT____ZERO____THREE____SEVEN______FOUR____SIX______ONE__ or gp_EGV__NINE____NINE____THREE____ONE____SIX______FOUR____SIX______ONE__

2. CDP reductase
   CDP + a reduced thioredoxin => dCDP + an oxidized thioredoxin + H2O  (cytosol)
   Genes: gp_EGW__ZERO____NINE____FIVE____SIX____FIVE______FOUR____SIX______ONE__ or gp_EGW__ZERO____ZERO____ZERO____ONE____FIVE______FOUR____SIX______ONE__ or gp_EGV__NINE____SIX____TWO____NINE____ZERO______FOUR____SIX______ONE__ or gp_EGW__ZERO____NINE____NINE____EIGHT____SEVEN______FOUR____SIX______ONE__

3. dCDP kinase
   dCDP + ATP => dCTP + ADP  (cytosol)
   Genes: gp_EGW__ZERO____FOUR____THREE____SIX____FIVE______FOUR____SIX______ONE__ or gp_EGW__ZERO____SEVEN____SIX____SEVEN____FOUR______FOUR____SIX______ONE__ or gp_EGV__NINE____NINE____SEVEN____FIVE____ONE______FOUR____SIX______ONE__ or gp_EGW__ZERO____EIGHT____TWO____SIX____EIGHT______FOUR____SIX______ONE__ or gp_EGW__ONE____ONE____ZERO____ZERO____NINE______FOUR____SIX______ONE__ or gp_EGW__ZERO____TWO____SIX____SIX____ZERO______FOUR____SIX______ONE__ or gp_EGV__NINE____TWO____ONE____FOUR____TWO______FOUR____SIX______ONE__ or gp_EGW__ZERO____SIX____ZERO____SEVEN____EIGHT______FOUR____SIX______ONE__ or gp_EGW__ZERO____EIGHT____TWO____SIX____SEVEN______FOUR____SIX______ONE__ or gp_EGW__ZERO____FIVE____FOUR____SIX____SEVEN______FOUR____SIX______ONE__ or gp_EGV__NINE____THREE____FIVE____EIGHT____EIGHT______FOUR____SIX______ONE__ or gp_EGW__ZERO____ONE____TWO____FIVE____FIVE______FOUR____SIX______ONE__ or gp_EGV__NINE____FIVE____ZERO____FIVE____TWO______FOUR____SIX______ONE__ or gp_EGW__ONE____ONE____TWO____SIX____ONE______FOUR____SIX______ONE__ or gp_EGW__ZERO____THREE____FOUR____SEVEN____SEVEN______FOUR____SIX______ONE__ or gp_EGW__ONE____THREE____NINE____THREE____THREE______FOUR____SIX______ONE__ or gp_EGV__NINE____EIGHT____EIGHT____FIVE____THREE______FOUR____SIX______ONE__ or gp_EGV__NINE____EIGHT____SEVEN____FOUR____SEVEN______FOUR____SIX______ONE__ or gp_EGW__ZERO____FOUR____FOUR____TWO____FIVE______FOUR____SIX______ONE__ or gp_EGW__ZERO____TWO____ZERO____EIGHT____SEVEN______FOUR____SIX______ONE__

4. nucleoside diphosphate phosphatase
   dCDP + H2O => dCMP + phosphate + H+  (cytosol)
   Genes: gp_EGV__NINE____SEVEN____ONE____THREE____FOUR______FOUR____SIX______ONE__ or gp_EGV__NINE____SEVEN____FOUR____ONE____NINE______FOUR____SIX______ONE__ or gp_EGV__NINE____ONE____NINE____FIVE____EIGHT______FOUR____SIX______ONE__ or gp_EGW__ZERO____FIVE____SIX____FIVE____SIX______FOUR____SIX______ONE__ or gp_EGW__ZERO____SEVEN____TWO____EIGHT____ONE______FOUR____SIX______ONE__ or gp_EGV__NINE____ONE____NINE____SEVEN____FIVE______FOUR____SIX______ONE__ or gp_EGW__ZERO____SEVEN____TWO____EIGHT____TWO______FOUR____SIX______ONE__ or gp_EGV__NINE____NINE____TWO____FIVE____FIVE______FOUR____SIX______ONE__ or gp_EGW__ZERO____ONE____SIX____FOUR____NINE______FOUR____SIX______ONE__ or gp_EGV__NINE____NINE____TWO____FIVE____FOUR______FOUR____SIX______ONE__ or gp_EGV__NINE____SEVEN____EIGHT____SEVEN____SEVEN______FOUR____SIX______ONE__ or gp_EGW__ONE____ONE____SIX____ONE____EIGHT______FOUR____SIX______ONE__ or gp_EGW__ZERO____SIX____EIGHT____SEVEN____FOUR______FOUR____SIX______ONE__ or gp_EGW__ONE____FOUR____SIX____ONE____FOUR______FOUR____SIX______ONE__ or gp_EGV__NINE____FIVE____FOUR____THREE____ZERO______FOUR____SIX______ONE__ or gp_EGW__ONE____FOUR____FOUR____EIGHT____THREE______FOUR____SIX______ONE__